iMM1415 (pascalaldo/bigg_models_data): Tyrosine metabolism
Organism: Mus musculus
45 reactions and 32 genes.

1. Hydrogen peroxide synthesis (NADPH dependent) (H2O2syn), EC 1.6.3.1
   NADPH + O2 + H+ => Hydrogen peroxide + NADP+  (cytosol)
   Genes: (Duox1) or (Duox2) or (Duox1)

2. Tyrosine 3-monooxygenase (TYR3MO2)
   L-Tyrosine + O2 + Tetrahydrobiopterin => Tetrahydrobiopterin-4a-carbinolamine + 3,4-Dihydroxy-L-phenylalanine  (cytosol)
   Genes: (Th) or (Th) or (Th)

3. 3-Hydroxy-L-tyrosine carboxy-lyase (3HLYTCL), EC 4.1.1.28
   H+ + 3,4-Dihydroxy-L-phenylalanine => CO2 + Dopamine  (cytosol)
   Genes: Ddc

4. 4-(2-Aminoethyl)-1,2-benzenediol:oxygen oxidoreductase(deaminating)(flavin-containing) (42A12BOOX), EC 1.4.3.21, 1.4.3.4, 1.4.9.2
   Dopamine + H2O + O2 => Hydrogen peroxide + Ammonium + 3,4-Dihydroxyphenylacetaldehyde  (cytosol)
   Genes: (Maob) or (Aoc3) or (Aoc1) or (Aoc2) or (Aoc2) or (Maoa)

5. 34DHPLACOX
   H2O + NAD+ + 3,4-Dihydroxyphenylacetaldehyde => NADH + 3-4-Dihydroxyphenylacetate + 2 H+  (cytosol)
   Genes: (Aldh3a1) or (222) or (Aldh1a3) or (Aldh3b1)

6. 3,4-Dihydroxyphenylacetate:amet O-methyltransferase (34DHPHAMT), EC 2.1.1.6
   3-4-Dihydroxyphenylacetate + S-Adenosyl-L-methionine => Homovanillate + H+ + S-Adenosyl-L-homocysteine  (cytosol)
   Genes: (Comt) or (Comt)

7. 3-Methoxy-4-hydroxyphenylacetaldehyde:NAD+ oxidoreductase (3M4HDXPAC), EC 1.2.1.5
   3-Methoxy-4-hydroxyphenylacetaldehyde + NAD+ + H2O <=> Homovanillate + NADH + 2 H+  (cytosol)
   Genes: (Aldh3a1) or (Aldh3b1) or (222) or (Aldh1a3)

8. 34DHPLACOX(NADP)
   H2O + 3,4-Dihydroxyphenylacetaldehyde + NADP+ <=> NADPH + 2 H+ + 3-4-Dihydroxyphenylacetate  (cytosol)
   Genes: (222) or (Aldh3b1) or (Aldh3a1)

9. Dopamine beta-monooxygenase (DOPABMO), EC 1.14.17.1
   Dopamine + L-Ascorbate + O2 => H2O + Norepinephrine + Dehydroascorbate  (cytosol)
   Genes: (Moxd1) or (Dbh)

10. 4-[(1R)-2-Amino-1-hydroxyethyl]-1,2-benzenediol:oxygen oxidoreductase(deaminating)(flavin-containing) (41R2A1H12BOOX), EC 1.4.3.4
   H2O + O2 + Norepinephrine => 3,4-Dihydroxymandelaldehyde + Ammonium + Hydrogen peroxide  (cytosol)
   Genes: (Maoa) or (Maob)

11. 3,4-Dihydroxymandelaldehyde:NAD+ oxidoreductase (34DHXMANDACOX), EC 1.2.1.5
   H2O + 3,4-Dihydroxymandelaldehyde + NAD+ => 3,4-Dihydroxymandelate + NADH + 2 H+  (cytosol)
   Genes: (Aldh3b1) or (Aldh3a1) or (Aldh1a3)

12. 34DHXMANDACOX(NADP)
   H2O + 3,4-Dihydroxymandelaldehyde + NADP+ <=> NADPH + 3,4-Dihydroxymandelate + 2 H+  (cytosol)
   Genes: (Aldh3b1) or (222)

13. Noradrenaline N-methyltransferase (NORANMT), EC 2.1.1.28
   S-Adenosyl-L-methionine + Norepinephrine => H+ + Adrenaline + S-Adenosyl-L-homocysteine  (cytosol)
   Genes: Pnmt

14. 4-[(1R)-1-Hydroxy-2-(methylamino)ethyl]-1,2-benzenediol:oxygen oxidoreductase(deaminating)(flavin-containing) (41R1H2MAE12BOOX), EC 1.4.3.4
   H2O + Adrenaline + O2 => Methylamine + 3,4-Dihydroxymandelaldehyde + Hydrogen peroxide  (cytosol)
   Genes: (Maoa) or (Maob)

15. Methylamine:oxygen oxidoreductase (deaminating) (copper-containing) (MAOX), EC 1.4.3.21, 1.4.3.6
   Methylamine + H2O + O2 => Hydrogen peroxide + Ammonium + Formaldehyde  (cytosol)
   Genes: (Aoc3) or (Aoc1) or (Aoc2) or (Aoc2)

16. Formaldehyde dehydrogenase (FALDH), EC 1.1.1.284, 1.2.1.1
   Reduced glutathione + Formaldehyde + NAD+ <=> S-Formylglutathione + NADH + H+  (cytosol)
   Genes: Adh5

17. SFGTH
   H2O + S-Formylglutathione <=> Formate + H+ + Reduced glutathione  (cytosol)
   Genes: Esd

18. S-Adenosyl-L-methionine:catechol O-methyltransferase (SALMCOM2), EC 2.1.1.6
   S-Adenosyl-L-methionine + Adrenaline => Metanephrine + H+ + S-Adenosyl-L-homocysteine  (cytosol)
   Genes: Comtd1

19. S-Adenosyl-L-methionine:catechol O-methyltransferase (SALMCOM), EC 2.1.1.6
   S-Adenosyl-L-methionine + Norepinephrine => L-Normetanephrine + S-Adenosyl-L-homocysteine + H+  (cytosol)
   Genes: (Comt) or (Comtd1) or (Comt)

20. Monoamine oxidase (L-Normetanephrine) (MAOLNOR), EC 1.4.3.4
   H2O + O2 + L-Normetanephrine => Hydrogen peroxide + 3-Methoxy-4-hydroxyphenylglycolaldehyde + Ammonium  (cytosol)
   Genes: (Maoa) or (Maob)

21. 3-Methoxy-4-hydroxyphenylglycolaldehyde:NAD+ oxidoreductase (3MOX4HOXPGALDOX), EC 1.2.1.5
   H2O + NAD+ + 3-Methoxy-4-hydroxyphenylglycolaldehyde => 3-Methoxy-4-hydroxymandelate + NADH + 2 H+  (cytosol)
   Genes: (222) or (Aldh1a3) or (Aldh3b1) or (Aldh3a1)

22. 3MOX4HOXPGALDOX(NADP)
   H2O + 3-Methoxy-4-hydroxyphenylglycolaldehyde + NADP+ <=> NADPH + 3-Methoxy-4-hydroxymandelate + 2 H+  (cytosol)
   Genes: (222) or (Aldh1a3) or (Aldh3b1) or (Aldh3a1)

23. Dopamine:amet O-methyltransferase (DOPAMT), EC 2.1.1.6
   Dopamine + S-Adenosyl-L-methionine => 3-Methoxytyramine + H+ + S-Adenosyl-L-homocysteine  (cytosol)
   Genes: (Comt) or (Comt)

24. 3-Methoxytyramine:oxygen oxidoreductase (deaminating) (3MOXTYROX), EC 1.4.3.4
   H2O + 3-Methoxytyramine + O2 => Hydrogen peroxide + 3-Methoxy-4-hydroxyphenylacetaldehyde + Ammonium  (cytosol)
   Genes: (Maoa) or (Maob)

25. Tyrosine:dopa oxidase (dopaquinone producing 2) (TYRDOPO3), EC 1.14.18.1
   O2 + 2 3,4-Dihydroxy-L-phenylalanine => 2 H2O + 2 L-dopaquinone  (cytosol)
   Genes: Tyr

26. Dopaquinone isomerase 1 (DOPAQNISO1)
   L-dopaquinone <=> 2-Carboxy-2,3-dihydro-5,6-dihydroxyindole + H+  (cytosol)

27. L-dopachrome isomerase 1 (DOPACHRMISO)
   2 2-Carboxy-2,3-dihydro-5,6-dihydroxyindole + O2 => 2 L__dpchrm + 2 H2O  (cytosol)
   Genes: Tyr

28. Dopachrome tautomerase (DCT), EC 5.3.3.12
   L__dpchrm <=> 5,6-Dihydroxyindole-2-carboxylate  (cytosol)
   Genes: Dct

29. TYRASE
   5,6-Dihydroxyindole-2-carboxylate => Melanin c  (cytosol)
   Genes: Tyrp1

30. L-Tyrosine carboxy-lyase (TYRCBOX), EC 4.1.1.25, 4.1.1.28
   L-Tyrosine + H+ => CO2 + Tyramine  (cytosol)
   Genes: Ddc

31. Tyramine:oxygen oxidoreductase(deaminating)(flavin-containing) (cytosol) (TYROXDAc), EC 1.4.3.21, 1.4.3.22, 1.4.3.4
   Tyramine + H2O + O2 => Hydrogen peroxide + Ammonium + 4-Hydroxyphenylacetaldehyde  (cytosol)
   Genes: (Maoa) or (Maob)

32. 4HOXPACDOX(NADP)
   H2O + 4-Hydroxyphenylacetaldehyde + NADP+ <=> 4-Hydroxyphenylacetate + NADPH + 2 H+  (cytosol)
   Genes: (222) or (Aldh1a3) or (Aldh3b1) or (Aldh3a1)

33. Tyrosine:dopa oxidase (TYRDOPO), EC 1.14.18.1
   O2 + 2 L-Tyrosine => 2 3,4-Dihydroxy-L-phenylalanine  (cytosol)
   Genes: Tyr

34. Tyrosine transaminase (TYRTA), EC 2.6.1.1, 2.6.1.5, 2.6.1.57
   L-Tyrosine + 2-Oxoglutarate <=> 3-(4-Hydroxyphenyl)pyruvate + L-Glutamate  (cytosol)
   Genes: Got1

35. 4 Hydroxyphenylpyruvateoxygen oxidoreductase (34HPPOR), EC 1.13.11.27
   3-(4-Hydroxyphenyl)pyruvate + O2 => Homogentisate C8H7O4 + CO2  (cytosol)
   Genes: Hpd

36. Homogentisateoxygen 1 2 oxidoreductase  decyclizing (HGNTOR), EC 1.13.11.5
   O2 + Homogentisate C8H7O4 => 4 Maleylacetoacetate C8H6O6 + H+  (cytosol)
   Genes: Hgd

37. Maleylacetoacetate isomerase (MACACI), EC 5.2.1.2
   4 Maleylacetoacetate C8H6O6 => 4 Fumarylacetoacetate C8H6O6  (cytosol)
   Genes: (Gstz1) or (Gstz1) or (Gstz1)

38. Fumarylacetoacetase (FUMAC), EC 3.7.1.2
   4 Fumarylacetoacetate C8H6O6 + H2O => Fumarate + H+ + Acetoacetate  (cytosol)
   Genes: Fah

39. TYRTAm
   L-Tyrosine + 2-Oxoglutarate <=> 3-(4-Hydroxyphenyl)pyruvate + L-Glutamate  (mitochondrion)
   Genes: (Tat) or (Got2)

40. Iodide:hydrogen-peroxide oxidoreductase 2 (IDHPOXOX2b), EC 1.11.1.8
   Iodine c + 3-Iodo-L-tyrosine => 3,5-Diiodo-L-tyrosine + I c + H+  (cytosol)
   Genes: (Tpo) or (Tpo) or (Tpo) or (Tpo) or (Tpo)

41. Iodide:hydrogen-peroxide oxidoreductase 3 (IDHPOXOX3), EC 1.11.1.8
   3-Iodo-L-tyrosine + 3,5-Diiodo-L-tyrosine + Hydrogen peroxide => 2 H2O + 2-Aminoacrylate + Triiodothyronine  (cytosol)
   Genes: (Tpo) or (Tpo) or (Tpo) or (Tpo) or (Tpo)

42. Triiodothyronine Sulfotransferase (TRIODTHYSULT), EC 2.8.2.1
   3'-Phosphoadenylyl sulfate + Triiodothyronine => H+ + Triiodothyronine sulfate + Adenosine 3',5'-bisphosphate  (cytosol)
   Genes: (Sult1a1) or (Sult1a1) or (Sult1a1) or (Sult1a1) or (Sult1a1)

43. Iodide:hydrogen-peroxide oxidoreductase 4 (IDHPOXOX4), EC 1.11.1.8
   Hydrogen peroxide + 2 3,5-Diiodo-L-tyrosine => 2-Aminoacrylate + L-Thyroxine + 2 H2O  (cytosol)
   Genes: (Tpo) or (Tpo) or (Tpo) or (Tpo) or (Tpo)

44. Thyroid peroxidase (THYPX), EC 1.11.1.8
   Hydrogen peroxide + 2 I c + 2 H+ => Iodine c + 2 H2O  (cytosol)
   Genes: (Tpo) or (Tpo) or (Tpo) or (Tpo) or (Tpo)

45. Iodide:hydrogen-peroxide oxidoreductase (IDHPOXOXb), EC 1.11.1.8
   L-Tyrosine + Iodine c => 3-Iodo-L-tyrosine + H+ + I c  (cytosol)
   Genes: (Tpo) or (Tpo) or (Tpo) or (Tpo) or (Tpo)